Thiamine metabolism - Aggregatibacter actinomycetemcomitans D7S-1
KEGG pathway aan00730
Organism: Aggregatibacter actinomycetemcomitans D7S-1 (Prokaryotes > Bacteria > other Gammaproteobacteria > Aggregatibacter)
Derived from the reference map by orthology, which does not show that the pathway is active here.
Class: Metabolism > Metabolism of cofactors and vitamins

[Reactions]
  Adenylyl-[sulfur-carrier protein] => Thiocarboxy-[sulfur-carrier protein]. [Enzyme]-S-sulfanylcysteine + Adenylyl-[sulfur-carrier protein] + Reduced acceptor <=> AMP + Thiocarboxy-[sulfur-carrier protein] + [Enzyme]-cysteine + Acceptor (R07461, EC 2.8.1.4). Catalysed by tRNA uracil 4-sulfurtransferase: D7S_00102.
  4-Amino-2-methyl-5-(phosphooxymethyl)pyrimidine => 4-Amino-5-hydroxymethyl-2-methylpyrimidine diphosphate. ATP + 4-Amino-2-methyl-5-(phosphooxymethyl)pyrimidine <=> ADP + 4-Amino-5-hydroxymethyl-2-methylpyrimidine diphosphate (R04509, EC 2.7.4.7). Catalysed by hydroxymethylpyrimidine/phosphomethylpyrimidine kinase: D7S_02131.
  Thiamin monophosphate => Thiamin diphosphate. ATP + Thiamin monophosphate <=> ADP + Thiamin diphosphate (R00617, EC 2.7.4.16). Catalysed by thiamine-monophosphate kinase: D7S_02387.
  Thiamin monophosphate => Thiamine. Thiamin monophosphate + H2O <=> Thiamine + Orthophosphate (R02135, EC 3.1.3.100). Catalysed by ribosome biogenesis GTPase / thiamine phosphate phosphatase: D7S_02312.
  4-Amino-5-hydroxymethyl-2-methylpyrimidine => 4-Amino-2-methyl-5-(phosphooxymethyl)pyrimidine. ATP + 4-Amino-5-hydroxymethyl-2-methylpyrimidine <=> ADP + 4-Amino-2-methyl-5-(phosphooxymethyl)pyrimidine (R03471, EC 2.7.1.49). Catalysed by hydroxymethylpyrimidine/phosphomethylpyrimidine kinase: D7S_02131.
  Thiamin diphosphate => Thiamin monophosphate. Thiamin diphosphate + H2O <=> Thiamin monophosphate + Orthophosphate (R00615, EC 3.6.1.-). Catalysed by ribosome biogenesis GTPase / thiamine phosphate phosphatase: D7S_02312.
  Thiamin diphosphate => Thiamin triphosphate. Thiamin diphosphate + ADP <=> Thiamin triphosphate + AMP (R11319, EC 2.7.4.3). Catalysed by adenylate kinase: D7S_00484.
  D-Glyceraldehyde 3-phosphate + Pyruvate => 1-Deoxy-D-xylulose 5-phosphate. Pyruvate + D-Glyceraldehyde 3-phosphate <=> 1-Deoxy-D-xylulose 5-phosphate + CO2 (R05636, EC 2.2.1.7). Catalysed by 1-deoxy-D-xylulose-5-phosphate synthase: D7S_02349.
  [Enzyme]-cysteine + L-Cysteine => [Enzyme]-S-sulfanylcysteine. [Enzyme]-cysteine + L-Cysteine <=> [Enzyme]-S-sulfanylcysteine + L-Alanine (R07460, EC 2.8.1.7). Catalysed by cysteine desulfurase: D7S_00704.
